lane121s003984_bin.1.p (franciscozorrilla/soil_auxo): Transport, Outer Membrane
Organism: an organism or community that the file does not name
30 reactions and 16 genes.
The model file names no subsystems; reactions are grouped by the subsystem or pathway that their identifiers have in BiGG, VMH, KEGG or MetaCyc, so a group may be only a fragment of its pathway.

- 2,5-diketo-D-gluconate [extracellular space] <-> 2,5-diketo-D-gluconate [periplasm]. 2 5 diketo D gluconate transport via diffusion  extracellular to periplasm, no gene assigned.
- 3-Methylbutanoic acid [extracellular space] <-> 3-Methylbutanoic acid [periplasm]. 3-methylbutanoic acid transport via diffusion (extracellular to periplasm), encoded by NODE_2_length_907216_cov_128_925318_541 or NODE_3_length_615746_cov_127_776232_201.
- Adenosine [extracellular space] <-> Adenosine [periplasm]. Adenosine transport via diffusion (extracellular to periplasm), no gene assigned.
- Arsenate [extracellular space] <-> Arsenate [periplasm]. Arsenate transporter (extracellular to periplasm), encoded by NODE_2_length_907216_cov_128_925318_541 or NODE_3_length_615746_cov_127_776232_201.
- Benzoate [extracellular space] <-> Benzoate [periplasm]. Benzoate transport via diffusion (extracellular to periplasm), encoded by NODE_2_length_907216_cov_128_925318_541 or NODE_3_length_615746_cov_127_776232_201.
- Chloramphenicol [periplasm] + H+ [periplasm] -> Chloramphenicol [extracellular space] + H+ [cytosol]. Chloramphenicol transport via TolC system, encoded by NODE_17_length_1038_cov_180_291363_1 and NODE_3_length_615746_cov_127_776232_89 and NODE_3_length_615746_cov_127_776232_90.
- Chromate [extracellular space] <-> Chromate [periplasm]. Cromate transport via diffusion (extracellular to periplasm), encoded by NODE_2_length_907216_cov_128_925318_541 or NODE_3_length_615746_cov_127_776232_201.
- Dodecanoate (n-C12:0) [extracellular space] -> Dodecanoate (n-C12:0) [periplasm]. Fatty acid (dodecanoate) transport via facilitated irreversible diffusion (extracellular to periplasm), encoded by NODE_3_length_615746_cov_127_776232_449.
- Doxorubicin [periplasm] + H+ [periplasm] -> Doxorubicin [extracellular space] + H+ [cytosol]. Doxorubicin transport via TolC system, encoded by NODE_17_length_1038_cov_180_291363_1 and NODE_3_length_615746_cov_127_776232_89 and NODE_3_length_615746_cov_127_776232_90.
- Fe(III)dicitrate [extracellular space] + H+ [periplasm] -> Fe(III)dicitrate [periplasm] + H+ [cytosol]. Ferric-dicitrate transport via ton system (extracellular), encoded by (NODE_1_length_1100848_cov_125_482903_54 and NODE_1_length_1100848_cov_125_482903_850 and NODE_5_length_455324_cov_128_753494_129) or (NODE_1_length_1100848_cov_125_482903_850 and NODE_5_length_455324_cov_128_753494_130 and NODE_5_length_455324_cov_128_753494_14).
- Fe-enterobactin [extracellular space] + H+ [periplasm] -> Fe-enterobactin [periplasm] + H+ [cytosol]. Fe-enterobactin transport via ton system (extracellular), encoded by (NODE_1_length_1100848_cov_125_482903_850 and NODE_5_length_455324_cov_128_753494_130) or (NODE_1_length_1100848_cov_125_482903_850 and NODE_2_length_907216_cov_128_925318_698 and NODE_5_length_455324_cov_128_753494_129) or (NODE_1_length_1100848_cov_125_482903_850 and NODE_5_length_455324_cov_128_753494_129 and NODE_5_length_455324_cov_128_753494_181 and NODE_6_length_392384_cov_126_865213_282).
- Fusidic acid [periplasm] + H+ [periplasm] -> Fusidic acid [extracellular space] + H+ [cytosol]. Fusidic acid transport via TolC system, encoded by NODE_17_length_1038_cov_180_291363_1 and NODE_3_length_615746_cov_127_776232_89 and NODE_3_length_615746_cov_127_776232_90.
- Guanine [extracellular space] <-> Guanine [periplasm]. Guanine transport via diffusion (extracellular to periplasm), encoded by NODE_2_length_907216_cov_128_925318_541 or NODE_3_length_615746_cov_127_776232_201.
- Hexadecanoate (n-C16:0) [extracellular space] -> Hexadecanoate (n-C16:0) [periplasm]. Hexadecanoate transport via facilitated irreversible diffusion (extracellular to periplasm), encoded by NODE_3_length_615746_cov_127_776232_449.
- Hexadecenoate (n-C16:1) [extracellular space] -> Hexadecenoate (n-C16:1) [periplasm]. Hexadecenoate transport via facilitated irreversible diffusion (extracellular to periplasm), encoded by NODE_3_length_615746_cov_127_776232_449.
- Maltohexaose [extracellular space] -> Maltohexaose [periplasm]. Maltohexaose transport via diffusion (extracellular to periplasm) irreversible, no gene assigned.
- Maltopentaose [extracellular space] -> Maltopentaose [periplasm]. MaltopentaoseMaltotriose transport via diffusion (extracellular to periplasm) irreversible, no gene assigned.
- Maltotriose [extracellular space] -> Maltotriose [periplasm]. Maltotriose transport via diffusion (extracellular to periplasm) irreversible, no gene assigned.
- Octadecanoate (n-C18:0) [extracellular space] -> Octadecanoate (n-C18:0) [periplasm]. Octadecanoate transport via facilitated irreversible diffusion (extracellular to periplasm), encoded by NODE_3_length_615746_cov_127_776232_449.
- Octadecenoate (n-C18:1) [extracellular space] -> Octadecenoate (n-C18:1) [periplasm]. Octadecenoate (n-C18:1) transport via facilitated irreversible diffusion (extracellular to periplasm), encoded by NODE_3_length_615746_cov_127_776232_449.
- Oxalate [extracellular space] <-> Oxalate [periplasm]. Oxalate:Formate antiporter (extracellular to periplasm), encoded by NODE_2_length_907216_cov_128_925318_541 or NODE_3_length_615746_cov_127_776232_201.
- Protoheme [periplasm] -> Protoheme [extracellular space]. Protoheme transport irreversible out via diffusion (periplasm to extracellular), no gene assigned.
- Pentanoate [extracellular space] <-> Pentanoate [periplasm]. Pentanoate transport via diffusion (extracellular to periplasm), encoded by NODE_2_length_907216_cov_128_925318_541 or NODE_3_length_615746_cov_127_776232_201.
- H+ [periplasm] + Salmochelin-S4-Fe-III [extracellular space] -> H+ [cytosol] + Salmochelin-S4-Fe-III [periplasm]. Salmochelin S4 Fe III transport via ton system extracellular, encoded by (NODE_1_length_1100848_cov_125_482903_837 and NODE_1_length_1100848_cov_125_482903_850 and NODE_5_length_455324_cov_128_753494_129) or (NODE_1_length_1100848_cov_125_482903_850 and NODE_2_length_907216_cov_128_925318_698 and NODE_5_length_455324_cov_128_753494_129) or (NODE_1_length_1100848_cov_125_482903_850 and NODE_3_length_615746_cov_127_776232_458 and NODE_5_length_455324_cov_128_753494_129).
- Tetradecanoate (n-C14:0) [extracellular space] -> Tetradecanoate (n-C14:0) [periplasm]. Tetradecanoate transport via facilitated irreversible diffusion (extracellular to periplasm), encoded by NODE_3_length_615746_cov_127_776232_449.
- Tetradecenoate (n-C14:1) [extracellular space] -> Tetradecenoate (n-C14:1) [periplasm]. Tetradecenoate transport via facilitated irreversible diffusion (extracellular to periplasm), encoded by NODE_3_length_615746_cov_127_776232_449.
- H+ [periplasm] + Tetracycline [periplasm] -> H+ [cytosol] + Tetracycline [extracellular space]. Tetracycline transport via TolC system, encoded by NODE_17_length_1038_cov_180_291363_1 and NODE_3_length_615746_cov_127_776232_89 and NODE_3_length_615746_cov_127_776232_90.
- Uridine [extracellular space] <-> Uridine [periplasm]. Uridine transport via diffusion (extracellular to periplasm), no gene assigned.
- Novobiocin [extracellular space] <-> Novobiocin [periplasm]. Novobiocin transport via diffusion (extracellular to periplasm), spontaneous (no gene).
- H+ [periplasm] + Novobiocin [periplasm] -> H+ [cytosol] + Novobiocin [extracellular space]. Novobiocin transport via TolC system, encoded by NODE_17_length_1038_cov_180_291363_1 and NODE_3_length_615746_cov_127_776232_89 and NODE_3_length_615746_cov_127_776232_90.

Genes: NODE_2_length_907216_cov_128_925318_541, NODE_3_length_615746_cov_127_776232_201, NODE_17_length_1038_cov_180_291363_1, NODE_3_length_615746_cov_127_776232_89, NODE_3_length_615746_cov_127_776232_90, NODE_3_length_615746_cov_127_776232_449, NODE_1_length_1100848_cov_125_482903_54, NODE_1_length_1100848_cov_125_482903_850, NODE_5_length_455324_cov_128_753494_129, NODE_5_length_455324_cov_128_753494_130, NODE_5_length_455324_cov_128_753494_14, NODE_2_length_907216_cov_128_925318_698, NODE_5_length_455324_cov_128_753494_181, NODE_6_length_392384_cov_126_865213_282, NODE_1_length_1100848_cov_125_482903_837, NODE_3_length_615746_cov_127_776232_458